# Degradation of flavonoids - Mycobacterium avium subsp. paratuberculosis K-10
KEGG pathway mpa00946
Organism: Mycobacterium avium subsp. paratuberculosis K-10 (Prokaryotes > Bacteria > Actinomycetota > Mycobacterium)
Derived from the reference map by orthology, which does not show that the pathway is active here.
Class: Metabolism > Biosynthesis of other secondary metabolites

[Reactions]
  Daidzin => Daidzein. Daidzin + H2O <=> Daidzein + beta-D-Glucose (R13051, EC 3.2.1.21). Catalysed by beta-glucosidase: bglS (MAP_3625).
  Genistin => Genistein. Genistin + H2O <=> Genistein + beta-D-Glucose (R13052, EC 3.2.1.21). Catalysed by beta-glucosidase: bglS.
  Isoquercitrin => Quercetin. Isoquercitrin + H2O <=> Quercetin + beta-D-Glucose (R13065, EC 3.2.1.21). Catalysed by beta-glucosidase: bglS.
  Naringenin 7-O-beta-D-glucoside => Naringenin. Naringenin 7-O-beta-D-glucoside + H2O <=> Naringenin + beta-D-Glucose (R13081, EC 3.2.1.21). Catalysed by beta-glucosidase: bglS.
